UDP-α-D-glucuronate biosynthesis (from myo-inositol) in an organism or community that the file does not name
Subsystem of Core_model_1_0_0_alpha (Subasree514/Flux_Simulations), a genome-scale metabolic model of an organism or community that the file does not name. It holds 3 reactions.

reaction | equation | compartment | EC | gene rule | PMID
MYO_INOSITOL_OXYGENASE_RXN_c: MYO-INOSITOL-OXYGENASE-RXN:Myo-inositol oxygenase | MYO-INOSITOL + OXYGEN-MOLECULE → H+ + H2O + GLUCURONATE | cytoplasm | 1.13.99.1 | - | -
GLUCURONOKINASE_RXN_c: GLUCURONOKINASE-RXN:Glucuronokinase | ATP + GLUCURONATE → H+ + alpha-D-glucuronate 1-phosphate + ADP | cytoplasm | 2.7.1.43 | - | -
2.7.7.44_RXN_c: 2.7.7.44-RXN:Glucuronate-1-phosphate uridylyltransferase | H+ + UTP + alpha-D-glucuronate 1-phosphate ⇌ PPi + UDP-GLUCURONATE | cytoplasm | 2.7.7.44 | - | -